2702.453 (emmamglass/bacterialvaginosis_interactions): Purine metabolism
Organism: Gardnerella vaginalis
56 reactions and 54 genes.
The model file names no subsystems; reactions are grouped by the subsystem or pathway that their identifiers have in BiGG, VMH, KEGG or MetaCyc, so a group may be only a fragment of its pathway.
The model names genes by KEGG entries, such as gvh:HMPREF9231_0670. These are probably homologs, not this organism's own genes.

1. Inosinase (rxn37600_c), EC 3.2.2.1, 3.2.2.2
   Inosine + H2O <-> HYXN + beta-D-Ribofuranose  (cytosol)
   Genes: gvh:HMPREF9231_0670 or gvg:HMPREF0421_21146 or gva:HMPREF0424_0577

2. Hypoxanthine Phosphoribosyltransferase (rxn32969_c), EC 2.4.2.8
   PRPP + HYXN -> IMP + PPi + H+  (cytosol)
   Genes: gva:HMPREF0424_1133

3. IMP dehydrogenase (rxn27944_c), EC 1.1.1.205
   H2O + NAD + IMP <-> NADH + H+ + XMP  (cytosol)
   Genes: gva:HMPREF0424_0814 or bed:BTURN675_524 or gvg:HMPREF0421_20943

4. Gmp Synthetase (rxn27919_c), EC 6.3.4.1, 6.3.5.2
   ATP + NH3 + XMP -> PPi + AMP + 3 H+ + GMP  (cytosol)
   Genes: gva:HMPREF0424_0626

5. Guanylate Kinase (rxn32176_c), EC 2.7.4.8
   ATP + H+ + GMP <-> ADP + GDP  (cytosol)
   Genes: gva:HMPREF0424_0915

6. GMP synthase (rxn38134_c), EC 6.3.5.2
   H2O + ATP + L-Glutamine + XMP -> PPi + AMP + L-Glutamate + 3 H+ + GMP  (cytosol)
   Genes: gva:HMPREF0424_0626

7. ADENYLOSUCCINATE-SYNTHASE-RXN (rxn27686_c), EC 6.3.4.4
   GTP + L-Aspartate + IMP -> Phosphate + GDP + 2 H+ + Adenylosuccinate  (cytosol)
   Genes: gva:HMPREF0424_0115

8. 6-N-(1,2-dicarboxyethyl)AMP AMP-lyase (rxn27708_c), EC 4.3.2.2
   Adenylosuccinate <-> AMP + Fumarate  (cytosol)
   Genes: gva:HMPREF0424_0707

9. 6-N-(1,2-Dicarboxyethyl)Amp Amp-Lyase (rxn35698_c), EC 4.3.2.2
   SAICAR <-> Fumarate + AICAR  (cytosol)
   Genes: gva:HMPREF0424_0707

10. 10-Formyltetrahydrofolate:5'-phosphoribosyl-5-amino-4- (rxn27692_c), EC 2.1.2.3
   AICAR + 10-Formyltetrahydrofolate <-> FAICAR + Tetrahydrofolate  (cytosol)
   Genes: gva:HMPREF0424_0832

11. Phosphoribosylglycinamide Formyltransferase (rxn32750_c), EC 2.1.2.2
   10-Formyltetrahydrofolate + GAR <-> H+ + Tetrahydrofolate + N-Formyl-GAR  (cytosol)
   Genes: gva:HMPREF0424_1029

12. Phosphoribosylformylglycinamidine Synthase (rxn32174_c), EC 6.3.5.3
   H2O + ATP + L-Glutamine + N-Formyl-GAR -> 5'-Phosphoribosylformylglycinamidine + ADP + Phosphate + L-Glutamate + H+  (cytosol)
   Genes: gva:HMPREF0424_1031

13. Phosphoribosylformylglycinamidine Cyclo-Ligase (rxn32851_c), EC 6.3.3.1
   ATP + 5'-Phosphoribosylformylglycinamidine <-> ADP + Phosphate + H+ + AIR  (cytosol)
   Genes: gva:HMPREF0424_1033

14. 5-Amino-1-(5-Phospho-D-Ribosyl)Imidazole:Carbon-Dioxide Ligase (Adp-Forming) (rxn05114_c), EC 6.3.4.18
   AIR + ATP + H2CO3 -> 5-phosphoribosyl-5-carboxyaminoimidazole + ADP + Phosphate + 2 H+  (cytosol)
   Genes: gva:HMPREF0424_1039

15. IMP 1,2-hydrolase (decyclizing) (rxn30710_c), EC 2.1.2.3, 3.5.4.10
   FAICAR -> H2O + IMP  (cytosol)
   Genes: gva:HMPREF0424_0832

16. Guanosine ribohydrolase (rxn15229_c), EC 3.2.2.1
   Guanosine + H2O <-> Guanine + beta-D-Ribofuranose  (cytosol)
   Genes: gvh:HMPREF9231_0670 or gvg:HMPREF0421_21146 or gva:HMPREF0424_0577

17. Diphosphate 5-Phospho-Alpha-D-Ribosyltransferase (rxn32386_c), EC 2.4.2.22, 2.4.2.7, 2.4.2.8
   PRPP + Guanine -> PPi + H+ + GMP  (cytosol)
   Genes: gva:HMPREF0424_1133 or gva:HMPREF0424_0364 or syf:Synpcc7942_2454 or gva:HMPREF0424_0834

18. N-Ribosyladenine Ribohydrolase (rxn37586_c), EC 3.2.2.1, 3.2.2.7
   Adenosine + H2O <-> Adenine + beta-D-Ribofuranose  (cytosol)
   Genes: gvh:HMPREF9231_0670 or gvg:HMPREF0421_21146 or gva:HMPREF0424_0577

19. ADENPRIBOSYLTRAN-RXN (rxn38024_c), EC 2.4.2.7, 2.4.2.8
   PRPP + Adenine -> PPi + AMP + H+  (cytosol)
   Genes: gva:HMPREF0424_1133 or syf:Synpcc7942_2454 or gva:HMPREF0424_0834

20. Amp Phosphoribohydrolase (rxn15018_c), EC 3.2.2.4
   H2O + AMP <-> alpha-D-Ribose 5-phosphate + Adenine  (cytosol)
   Genes: prag:EKN56_03970

21. RXN0-363 (rxn32246_c), EC 3.2.2.1, 3.2.2.8
   Xanthosine + H2O <-> XAN + D-Ribose  (cytosol)
   Genes: gvh:HMPREF9231_0670 or gvg:HMPREF0421_21146 or gva:HMPREF0424_0577

22. Xmp:Pyrophosphate Phosphoribosyltransferase (rxn33365_c), EC 2.4.2.22, 2.4.2.8
   PRPP + XAN -> PPi + H+ + XMP  (cytosol)
   Genes: gva:HMPREF0424_1133 or gva:HMPREF0424_0364

23. P1,P4-Bis(5'-nucleosyl)-tetraphosphate nucleotidohydrolase (rxn02020_c), EC 3.6.1.17
   XppppX + H2O -> XMP + XTP + H+  (cytosol)
   Genes: tth:TT_C1859 or pas:Pars_2202

24. XTP pyrophosphohydrolase (rxn01962_c), EC 3.6.1.-, 3.6.1.19, 3.6.1.66
   XTP + H2O -> PPi + 2 H+ + XMP  (cytosol)
   Genes: cst:CLOST_0588 or gva:HMPREF0424_0340

25. Bis(5'-Nucleosyl)-Tetraphosphatase (Asymmetrical) (rxn32324_c), EC 3.6.1.17
   GppppG + H2O -> GTP + GMP + H+  (cytosol)
   Genes: tth:TT_C1859 or pas:Pars_2202

26. 2'-Deoxyguanosine 5'-diphosphate:oxidized-thioredoxin (rxn30429_c), EC 1.17.4.1
   GDP + trdrd <-> dGDP + H2O + trdox  (cytosol)
   Genes: gvg:HMPREF0421_21333 or naa:Nps_03390 or gva:HMPREF0424_0177 or jpo:G7058_09485

27. Dgmp Phosphotransferase (rxn32939_c), EC 2.7.4.12, 2.7.4.8
   ATP + H+ + dGMP <-> ADP + dGDP  (cytosol)
   Genes: gva:HMPREF0424_0915

28. dATP:pyruvate O2-phosphotransferase (rxn35430_c), EC 2.7.1.40
   Phosphoenolpyruvate + H+ + dGDP <-> Pyruvate + dGTP  (cytosol)
   Genes: gva:HMPREF0424_0607

29. GTP:pyruvate 2-O-phosphotransferase (rxn35442_c), EC 2.7.1.40
   GDP + Phosphoenolpyruvate + H+ <-> Pyruvate + GTP  (cytosol)
   Genes: gva:HMPREF0424_0607

30. dATP:pyruvate 2-O-phosphotransferase (rxn35439_c), EC 2.7.1.40
   Phosphoenolpyruvate + H+ + dADP <-> dATP + Pyruvate  (cytosol)
   Genes: gva:HMPREF0424_0607

31. 2'-Deoxyguanosine 5'-triphosphate diphosphohydrolase (rxn32974_c), EC 3.6.1.-, 3.6.1.19
   dGTP + H2O -> dGMP + PPi + 2 H+  (cytosol)
   Genes: cst:CLOST_0588 or gva:HMPREF0424_0340

32. dGTP triphosphohydrolase (rxn01352_c), EC 3.1.5.1
   H2O + dGTP <-> Deoxyguanosine + Triphosphate + H+  (cytosol)
   Genes: gva:HMPREF0424_1051

33. 2'-Deoxyadenosine 5'-diphosphate:oxidized-thioredoxin (rxn30428_c), EC 1.17.4.1
   ADP + trdrd <-> dADP + H2O + trdox  (cytosol)
   Genes: gvg:HMPREF0421_21333 or naa:Nps_03390 or gva:HMPREF0424_0177 or jpo:G7058_09485

34. Atp:Damp Phosphotransferase (rxn32473_c), EC 2.7.4.11, 2.7.4.3
   dAMP + ATP + H+ <-> ADP + dADP  (cytosol)
   Genes: gva:HMPREF0424_0272

35. Adenylate Cyclase, Nucleus (rxn35429_c), EC 4.6.1.1
   ATP -> cAMP + PPi + H+  (cytosol)
   Genes: arp:NIES39_A07050 or ter:Tery_3412 or aba:Acid345_2395 or same:SAMCFNEI73_pA0217 or rhl:LPU83_pLPU83d0820

36. Guanylate Cyclase, Nucleus (rxn35443_c), EC 4.6.1.1, 4.6.1.2
   GTP -> cGMP + PPi + H+  (cytosol)
   Genes: arp:NIES39_A07050 or ter:Tery_3412 or aba:Acid345_2395 or same:SAMCFNEI73_pA0217 or rhl:LPU83_pLPU83d0820

37. 2'-Deoxyinosine-5'-triphosphate pyrophosphohydrolase (rxn02518_c), EC 3.6.1.-, 3.6.1.19
   dITP + H2O -> dIMP + PPi + 2 H+  (cytosol)
   Genes: cst:CLOST_0588 or gva:HMPREF0424_0340

38. GTP diphosphohydrolase (diphosphate-forming) (rxn33568_c), EC 3.6.1.19, 3.6.1.8
   H2O + GTP -> PPi + 2 H+ + GMP  (cytosol)
   Genes: cst:CLOST_0588 or gva:HMPREF0424_0340

39. Inosine 5'-triphosphate pyrophosphohydrolase (rxn32148_c), EC 3.6.1.-, 3.6.1.19, 3.6.1.8
   ITP + H2O -> PPi + 2 H+ + IMP  (cytosol)
   Genes: cst:CLOST_0588 or gva:HMPREF0424_0340

40. 3.6.4.9-RXN (rxn38233_c), EC 3.6.1.15, 3.6.1.3, 3.6.1.5
   H2O + ATP -> ADP + Phosphate + H+  (cytosol)
   Genes: cmq:B840_02390 or mbur:EQU24_09900 or cki:Calkr_2296 or opr:Ocepr_0567

41. Sulfate Adenylyltransferase (rxn33490_c), EC 2.7.7.4
   APS + PPi -> ATP + Sulfate  (cytosol)
   Genes: bsym:CIT39_26695 or azt:TSH58p_03810 or gak:X907_0578 or abq:ABAZ39_06030

42. Adenylylsulfate Kinase (rxn27688_c), EC 2.7.1.25
   ATP + APS <-> 3-phosphoadenylylsulfate + ADP + H+  (cytosol)
   Genes: bsym:CIT39_26695 or azt:TSH58p_03810 or gak:X907_0578 or abq:ABAZ39_06030

43. Allantoinase (rxn19141_c), EC 3.5.2.5
   (S)-(+)-allantoin + H2O -> Allantoate + H+  (cytosol)
   Genes: gva:HMPREF0424_0775

44. Allantoate deiminase (rxn33359_c), EC 3.5.3.9
   H2O + 2 H+ + Allantoate <-> Ureidoglycine + CO2 + NH3  (cytosol)
   Genes: gva:HMPREF0424_0773

45. APS:ATP adenylyltransferase (rxn35431_c), EC 2.7.7.53
   ATP + APS -> Sulfate + H+ + AppppA  (cytosol)
   Genes: noy:EXE57_16890

46. P1,P4-Bis(5'-Adenosyl)-Tetraphosphate Adenylohydrolase (rxn00133_c), EC 3.6.1.17, 3.6.1.61
   AppppA + H2O <-> ATP + AMP + H+  (cytosol)
   Genes: tth:TT_C1859 or pas:Pars_2202

47. ADP:ATP adenylyltransferase (rxn35428_c), EC 2.7.7.53
   ATP + ADP -> Phosphate + H+ + AppppA  (cytosol)
   Genes: noy:EXE57_16890

48. Phosphoribosylaminoimidazole-Succinocarboxamide Synthetase (rxn37546_c), EC 6.3.2.6
   5'-Phosphoribosyl-4-carboxy-5-aminoimidazole + ATP + L-Aspartate -> SAICAR + ADP + Phosphate + 2 H+  (cytosol)
   Genes: gva:HMPREF0424_1030

49. Gtp Diphosphokinase (rxn33193_c), EC 2.7.6.5
   ATP + GTP <-> AMP + 2 H+ + Guanosine 5'-triphosphate,3'-diphosphate  (cytosol)
   Genes: gva:HMPREF0424_1091 or gva:HMPREF0424_0704

50. Guanosine-5'-Triphosphate,3'-Diphosphate Pyrophosphatase (rxn33412_c), EC 3.6.1.11, 3.6.1.40
   Guanosine 5'-triphosphate,3'-diphosphate + H2O -> Guanosine 3',5'-bis(diphosphate) + Phosphate + H+  (cytosol)
   Genes: gva:HMPREF0424_0667

51. Guanosine-3',5'-bis(diphosphate) 3'-pyrophosphohydrolase (rxn33062_c), EC 3.1.7.2
   H2O + Guanosine 3',5'-bis(diphosphate) -> PPi + GDP  (cytosol)
   Genes: gva:HMPREF0424_0704

52. 5-carboxyamino-1-(5-phospho-D-ribosyl)imidazole carboxymutase (rxn05115_c), EC 5.4.99.18
   5'-Phosphoribosyl-4-carboxy-5-aminoimidazole -> H+ + 5-phosphoribosyl-5-carboxyaminoimidazole  (cytosol)
   Genes: gva:HMPREF0424_1038

53. 1-(5'-Phosphoribosyl)-5-Amino-4-Imidazolecarboxamide:Pyrophosphate Phosphoribosyltransferase (rxn03039_c), EC 2.4.2.7
   5-Amino-4-imidazolecarboxyamide + PRPP -> AICAR + PPi + H+  (cytosol)
   Genes: syf:Synpcc7942_2454 or gva:HMPREF0424_0834

54. Adenylokinase (rxn27685_c), EC 2.7.4.3
   ATP + AMP + H+ <-> 2 ADP  (cytosol)
   Genes: gva:HMPREF0424_0272

55. Glutamine Ribosylpyrophosphate 5-Phosphate Amidotransferase (rxn28100_c), EC 2.4.2.14
   H2O + L-Glutamine + PRPP -> PPi + L-Glutamate + H+ + 5-Phosphoribosylamine  (cytosol)
   Genes: gva:HMPREF0424_1032

56. Phosphoribosylglycinamide Synthetase (rxn27916_c), EC 6.3.4.13
   Glycine + 5-Phosphoribosylamine + ATP -> ADP + Phosphate + H+ + GAR  (cytosol)
   Genes: gva:HMPREF0424_1034

Genes: gva:HMPREF0424_0667, gvh:HMPREF9231_0670, gvg:HMPREF0421_21146, gva:HMPREF0424_0577, tth:TT_C1859, pas:Pars_2202, gva:HMPREF0424_1133, syf:Synpcc7942_2454, gva:HMPREF0424_0834, gva:HMPREF0424_0364, gva:HMPREF0424_1029, gvg:HMPREF0421_21333, naa:Nps_03390, gva:HMPREF0424_0177, jpo:G7058_09485, arp:NIES39_A07050, ter:Tery_3412, aba:Acid345_2395, same:SAMCFNEI73_pA0217, rhl:LPU83_pLPU83d0820, gva:HMPREF0424_0814, bed:BTURN675_524, gvg:HMPREF0421_20943, cst:CLOST_0588, gva:HMPREF0424_0340, gva:HMPREF0424_1051, gva:HMPREF0424_1034, cmq:B840_02390, mbur:EQU24_09900, cki:Calkr_2296, opr:Ocepr_0567, bsym:CIT39_26695, azt:TSH58p_03810, gak:X907_0578, abq:ABAZ39_06030, gva:HMPREF0424_1039, gva:HMPREF0424_0775, noy:EXE57_16890, gva:HMPREF0424_1030, gva:HMPREF0424_0626, gva:HMPREF0424_0832, gva:HMPREF0424_1091, gva:HMPREF0424_0704, gva:HMPREF0424_1031, gva:HMPREF0424_1038, gva:HMPREF0424_0915, gva:HMPREF0424_0272, gva:HMPREF0424_1033, gva:HMPREF0424_1032, gva:HMPREF0424_0707, prag:EKN56_03970, gva:HMPREF0424_0773, gva:HMPREF0424_0115, gva:HMPREF0424_0607